De Novo Triacylglycerol Biosynthesis TG(16:1(9Z)/16:1(9Z)/22:5(4Z,7Z,10Z,13Z,16Z)) (SMP0021326, PW022201)

Organism: Homo sapiens
Category: Metabolic

Reactions and transport:
1. NADH + Dihydroxyacetone phosphate + Hydrogen Ion => NAD + Glycerol 3-phosphate; catalysed by Glycerol-3-phosphate dehydrogenase [NAD(+)], cytoplasmic (GPD1)
2. Palmitoleyl-CoA + Glycerol 3-phosphate => Coenzyme A + LPA(16:1(9Z)/0:0); catalysed by Glycerol-3-phosphate acyltransferase 1, mitochondrial (GPAM)
3. LPA(16:1(9Z)/0:0) + Palmitoleyl-CoA => Coenzyme A + PA(16:1(9Z)/16:1(9Z)); catalysed by 1-acyl-sn-glycerol-3-phosphate acyltransferase alpha (AGPAT1)
4. Water + PA(16:1(9Z)/16:1(9Z)) => DG(16:1(9Z)/16:1(9Z)/0:0) + Phosphate; catalysed by Phosphatidate phosphatase LPIN1 (LPIN1)
5. DG(16:1(9Z)/16:1(9Z)/0:0) + Osbondoyl-CoA => Coenzyme A + TG(16:1(9Z)/16:1(9Z)/22:5(4Z,7Z,10Z,13Z,16Z)); catalysed by Diacylglycerol O-acyltransferase 1 (DGAT1)

Linked pathways:
Glycolysis via Dihydroxyacetone phosphate

Proteins:
Glycerol-3-phosphate acyltransferase 1, mitochondrial (GPAM, Q9HCL2); Glycerol-3-phosphate dehydrogenase [NAD(+)], cytoplasmic (GPD1, P21695); 1-acyl-sn-glycerol-3-phosphate acyltransferase alpha (AGPAT1, Q99943); Diacylglycerol O-acyltransferase 1 (DGAT1, O75907); Phosphatidate phosphatase LPIN1 (LPIN1, Q14693)

Metabolites:
Coenzyme A; DG(16:1(9Z)/16:1(9Z)/0:0); Dihydroxyacetone phosphate; Glycerol 3-phosphate; Hydrogen Ion; LPA(16:1(9Z)/0:0); NAD; NADH; Osbondoyl-CoA; PA(16:1(9Z)/16:1(9Z)); Palmitoleyl-CoA; Phosphate; TG(16:1(9Z)/16:1(9Z)/22:5(4Z,7Z,10Z,13Z,16Z)); Water

Summary:
A triglyceride (TG, triacylglycerol, TAG, or triacylglyceride) is an ester derived from glycerol and three fatty acids. Triglycerides are the main constituents of body fat in humans and other animals, as well as vegetable fat. They are also present in the blood to enable the bidirectional transference of adipose fat and blood glucose from the liver, and are a major component of human skin oils. (Wikipedia) De novo biosynthesis of triglycerides is also known as the phosphatidic acid pathway, and it is mainly associated with the liver and adipose tissue. All membrane-localized enzymes are coloured dark green in the image. First, dihydroxyacetone phosphate (or glycerone phosphate) from glycolysis is used by the cytosolic enzyme glycerol-3-phosphate dehydrogenase [NAD(+)] to synthesize sn-glycerol 3-phosphate. Second, the mitochondrial outer membrane enzyme glycerol-3-phosphate acyltransferase esterifies an acyl-group to the sn-1 position of sn-glycerol 3-phosphate to form 1-acyl-sn-glycerol 3-phosphate (lysophosphatidic acid or LPA). The next three steps are localized to the endoplasmic reticulum membrane. The enzyme 1-acyl-sn-glycerol-3-phosphate acyltransferase converts LPA into phosphatidic acid (1,2-diacyl-sn-glycerol 3-phosphate) by esterifying an acyl-group to the sn-2 position of the glycerol backbone. Next, magnesium-dependent phosphatidate phosphatase catalyzes the conversion of phosphatidic acid into diacylglycerol. Last, the enzyme diacylglycerol O-acyltransferase synthesizes triacylglycerol from diacylglycerol and a fatty acyl-CoA.

References:
PMID 18238778, PMID 21873652, PMID 16214399, PMID 8944226, PMID 24549054, PMID 7772607, PMID 14702039, PMID 17974005